ILEUSYN-PWY, BRANCHED-CHAIN-AA-SYN-PWY in an organism or community that the file does not name
Subsystem of Generated from BioCyc Pathway/Genome Database (SMRUCC/GCModeller), a genome-scale metabolic model of an organism or community that the file does not name. It holds 6 reactions and 7 genes.

reaction | equation | compartment | EC | gene rule | PMID
RXN-15122 | L-threonine -> (2Z)-2-aminobut-2-enoate + H2O + H+ | CCO-CYTOSOL | - | (XC_0391) or (XC_1255) or (XC_0838) | -
RXN-15121 | (2Z)-2-aminobut-2-enoate -> 2-iminobutanoate | CCO-CYTOSOL | - | - | -
RXN-15123 | H+ + 2-iminobutanoate + H2O -> 2-oxobutanoate + ammonium | CCO-CYTOSOL | 3.5.99.- | - | -
ACETOOHBUTSYN-RXN: 2-aceto-2-hydroxybutanoate synthase | H+ + pyruvate + 2-oxobutanoate -> (S)-2-aceto-2-hydroxybutanoate + CO2 | CCO-CYTOSOL | 2.2.1.6 | (XC_0839) or (XC_0840) | -
ACETOOHBUTREDUCTOISOM-RXN: ketol-acid reductoisomerase (2-Acetolactate) | H+ + (S)-2-aceto-2-hydroxybutanoate + NADPH -> (R)-2,3-dihydroxy-3-methylpentanoate + NADP+ | CCO-CYTOSOL | 1.1.1.86 | XC_0841 | -
DIHYDROXYMETVALDEHYDRAT-RXN: (R)-2,3-Dihydroxy-3-methylpentanoate hydro-lyase | (R)-2,3-dihydroxy-3-methylpentanoate -> (S)-3-methyl-2-oxopentanoate + H2O | CCO-CYTOSOL | 4.2.1.9 | XC_0356 | -